Transport, extracellular in Staphylococcus aureus subsp aureus CGS00 (part 2 of 2)
Subsystem of AGORA2 Staphylococcus aureus subsp aureus CGS00, a genome-scale metabolic model of Staphylococcus aureus subsp aureus CGS00, version 2.01. It holds 183 reactions and 145 genes.

86. Glycyl-L-phenylalanine transport via ABC system (GLYPHEabc)
   ATP [cytosol] + Glycylphenylalanine [extracellular space] + H2O [cytosol] -> ADP [cytosol] + Glycylphenylalanine [cytosol] + H+ [cytosol] + phosphate [cytosol]
   Genes: (CGSSA00_RS22485 or CGSSA00_RS22515) or (CGSSA00_RS22525 or CGSSA00_RS22475) or (CGSSA00_RS22510 or CGSSA00_RS22480) or CGSSA00_RS18245 or (CGSSA00_RS22495 or CGSSA00_RS22505 or CGSSA00_RS22490 or CGSSA00_RS20415)

87. Glycyl-L-proline transport via ABC system (GLYPROabc)
   ATP [cytosol] + Glycylproline [extracellular space] + H2O [cytosol] -> ADP [cytosol] + Glycylproline [cytosol] + H+ [cytosol] + phosphate [cytosol]
   Genes: (CGSSA00_RS22485 or CGSSA00_RS22515) or (CGSSA00_RS22525 or CGSSA00_RS22475) or (CGSSA00_RS22480 or CGSSA00_RS22510) or CGSSA00_RS18245 or (CGSSA00_RS20415 or CGSSA00_RS22490 or CGSSA00_RS22505 or CGSSA00_RS22495)

88. Glycyl-L-tyrosine transport via ABC system (GLYTYRabc)
   ATP [cytosol] + Glycyl-L-tyrosine [extracellular space] + H2O [cytosol] -> ADP [cytosol] + Glycyl-L-tyrosine [cytosol] + H+ [cytosol] + phosphate [cytosol]
   Genes: (CGSSA00_RS22515 or CGSSA00_RS22485) or (CGSSA00_RS22525 or CGSSA00_RS22475) or (CGSSA00_RS22510 or CGSSA00_RS22480) or CGSSA00_RS18245 or (CGSSA00_RS22490 or CGSSA00_RS20415 or CGSSA00_RS22495 or CGSSA00_RS22505)

89. Glycine Reversible Transport via Proton Symport (GLYt2r)
   Glycine [extracellular space] + H+ [extracellular space] <-> Glycine [cytosol] + H+ [cytosol]
   Genes: 543538.3.329_7.peg or 543538.3.558_7.peg

90. H2O Transport via Diffusion (H2Ot)
   H2O [extracellular space] <-> H2O [cytosol]

91. h2s transport (diffusion) (H2St)
   Hydrogen sulfide [extracellular space] <-> Hydrogen sulfide [cytosol]

92. Heme transport via ABC system (HEMEti), EC 3.6.3.41
   ATP [cytosol] + H2O [cytosol] + Protoheme [extracellular space] -> ADP [cytosol] + H+ [cytosol] + Protoheme [cytosol] + phosphate [cytosol]
   Genes: (CGSSA00_RS24950 or CGSSA00_RS19835 or CGSSA00_RS28110) and CGSSA00_RS28105 and CGSSA00_RS28100

93. Mercury (Hg+2) ABC transporter (HG2abc)
   ATP [cytosol] + H2O [cytosol] + Hg2+ [cytosol] -> ADP [cytosol] + H+ [cytosol] + Hg2+ [extracellular space] + phosphate [cytosol]
   Genes: CGSSA00_RS28815 or CGSSA00_RS18690

94. Transport of L-Histidine by Y+ Transporter (HISCAT1)
   L-histidine [cytosol] <-> L-histidine [extracellular space]
   Genes: 543538.3.2115_16.peg

95. L-isoleucine reversible transport via proton symport (ILEt2r)
   H+ [extracellular space] + L-isoleucine [extracellular space] <-> H+ [cytosol] + L-isoleucine [cytosol]
   Genes: CGSSA00_RS15225 or CGSSA00_RS20770 or CGSSA00_RS20190

96. Transport of L-Isoleucine  via Sodium Symport (ILEt4)
   L-isoleucine [extracellular space] + Sodium [extracellular space] -> L-isoleucine [cytosol] + Sodium [cytosol]
   Genes: 543538.3.43_27.peg

97. Inosine Transport in via Proton Symport, Reversible (INSt2)
   H+ [extracellular space] + Inosine [extracellular space] <-> H+ [cytosol] + Inosine [cytosol]
   Genes: CGSSA00_RS23915

98. Lactose transport via PEP:Pyr PTS (LACpts), EC 2.8.3.1
   Lactose [extracellular space] + Phosphoenolpyruvate [cytosol] -> Lactose 6-phosphate [cytosol] + Pyruvate [cytosol]
   Genes: CGSSA00_RS28180 or CGSSA00_RS28185 or CGSSA00_RS28180

99. L-leucine reversible transport via proton symport (LEUt2r)
   H+ [extracellular space] + L-leucine [extracellular space] <-> H+ [cytosol] + L-leucine [cytosol]
   Genes: CGSSA00_RS20190 or CGSSA00_RS20770 or CGSSA00_RS15225

100. Transport of L-Leucine via Sodium Symport (LEUt4)
   L-leucine [extracellular space] + Sodium [extracellular space] -> L-leucine [cytosol] + Sodium [cytosol]
   Genes: 543538.3.43_27.peg

101. L-lysine transport out via proton antiport (cytoplasm to extracellular) (LYSt3)
   H+ [extracellular space] + L-lysine [cytosol] -> H+ [cytosol] + L-lysine [extracellular space]
   Genes: CGSSA00_RS22020 or CGSSA00_RS18445

102. L-Lactate Reversible Transport via Proton Symport (L_LACt2r)
   H+ [extracellular space] + L-lactate [extracellular space] <-> H+ [cytosol] + L-lactate [cytosol]
   Genes: CGSSA00_RS26395 or CGSSA00_RS19810

103. na1[c]/malate symporter (MALNAt)
   L-malate [extracellular space] + Sodium [extracellular space] <-> L-malate [cytosol] + Sodium [cytosol]
   Genes: CGSSA00_RS19410

104. L-malate reversible transport via proton symport (MALt2r)
   H+ [extracellular space] + L-malate [extracellular space] <-> H+ [cytosol] + L-malate [cytosol]
   Genes: CGSSA00_RS19410

105. maltohexaose transport via ABC system (MALTHXabc)
   ATP [cytosol] + H2O [cytosol] + Maltohexaose [extracellular space] -> ADP [cytosol] + H+ [cytosol] + Maltohexaose [cytosol] + phosphate [cytosol]
   Genes: CGSSA00_RS20290 or CGSSA00_RS20295 or CGSSA00_RS20280 or CGSSA00_RS20285

106. Maltotriose transport via ABC system (MALTTRabc), EC 3.6.3
   ATP [cytosol] + H2O [cytosol] + maltotriose [extracellular space] -> ADP [cytosol] + H+ [cytosol] + maltotriose [cytosol] + phosphate [cytosol]
   Genes: CGSSA00_RS20285 and CGSSA00_RS20290 and CGSSA00_RS20280 and CGSSA00_RS20295

107. maltose transport via ABC system (MALTabc), EC 3.6.3.19
   ATP [cytosol] + H2O [cytosol] + Maltose [extracellular space] -> ADP [cytosol] + H+ [cytosol] + Maltose [cytosol] + phosphate [cytosol]
   Genes: CGSSA00_RS20280 or CGSSA00_RS20280 or (CGSSA00_RS20285 and CGSSA00_RS20290 and CGSSA00_RS20295)

108. maltose transport via PEP:Pyr PTS (MALTpts)
   Maltose [extracellular space] + Phosphoenolpyruvate [cytosol] -> Maltose 6-phosphate [cytosol] + Pyruvate [cytosol]
   Genes: CGSSA00_RS20450 and CGSSA00_RS25195 and unknown gene and CGSSA00_RS20450

109. Mannose-6-phosphate transport via phosphate antiport (MAN6Pt6_2)
   D-Mannose 6-phosphate [extracellular space] + 2 phosphate [cytosol] -> D-Mannose 6-phosphate [cytosol] + 2 phosphate [extracellular space]
   Genes: CGSSA00_RS20320

110. mannose transport via ABC transporter (MANabc)
   ATP [cytosol] + H2O [cytosol] + D-Mannose [extracellular space] -> ADP [cytosol] + H+ [cytosol] + D-Mannose [cytosol] + phosphate [cytosol]

111. D-mannose transport via PEP:Pyr PTS (MANpts)
   D-Mannose [extracellular space] + Phosphoenolpyruvate [cytosol] -> D-Mannose 6-phosphate [cytosol] + Pyruvate [cytosol]
   Genes: CGSSA00_RS19155 and CGSSA00_RS19155 and unknown gene and CGSSA00_RS25195 and CGSSA00_RS19155

112. L-methionyl-L-alanine transport via ABC system (METALAabc)
   ATP [cytosol] + H2O [cytosol] + L-methionyl-L-alanine [extracellular space] -> ADP [cytosol] + H+ [cytosol] + L-methionyl-L-alanine [cytosol] + phosphate [cytosol]
   Genes: (CGSSA00_RS22485 or CGSSA00_RS22515) or (CGSSA00_RS22525 or CGSSA00_RS22475) or (CGSSA00_RS22480 or CGSSA00_RS22510) or CGSSA00_RS18245 or (CGSSA00_RS22490 or CGSSA00_RS20415 or CGSSA00_RS22495 or CGSSA00_RS22505)

113. D-methionine transport via ABC system (METDabc)
   ATP [cytosol] + H2O [cytosol] + D-Methionine [extracellular space] -> ADP [cytosol] + H+ [cytosol] + D-Methionine [cytosol] + phosphate [cytosol]
   Genes: unknown gene and (CGSSA00_RS22090 or CGSSA00_RS27940) and (CGSSA00_RS27945 or CGSSA00_RS22095)

114. L-methionine S-oxide transport via ABC system (METSOX1abc)
   ATP [cytosol] + H2O [cytosol] + L-Methionine Sulfoxide [extracellular space] -> ADP [cytosol] + H+ [cytosol] + L-Methionine Sulfoxide [cytosol] + phosphate [cytosol]
   Genes: (CGSSA00_RS22095 or CGSSA00_RS27945) and (CGSSA00_RS27940 or CGSSA00_RS22090) and unknown gene

115. L-methionine R-oxide transport via ABC system (METSOX2abc)
   ATP [cytosol] + H2O [cytosol] + L-methionine-R-sulfoxide [extracellular space] -> ADP [cytosol] + H+ [cytosol] + L-methionine-R-sulfoxide [cytosol] + phosphate [cytosol]
   Genes: (CGSSA00_RS22095 or CGSSA00_RS27945) and unknown gene and (CGSSA00_RS22090 or CGSSA00_RS27940)

116. L-methionine transport via ABC system (METabc)
   ATP [cytosol] + H2O [cytosol] + L-methionine [extracellular space] -> ADP [cytosol] + H+ [cytosol] + L-methionine [cytosol] + phosphate [cytosol]
   Genes: 543538.3.1330_23.peg or 543538.3.2468_23.peg or 543538.3.2470_25.peg or 543538.3.798_28.peg or 543538.3.800_26.peg

117. L-methionine reversible transport via proton symport (METt2r)
   H+ [extracellular space] + L-methionine [extracellular space] <-> H+ [cytosol] + L-methionine [cytosol]
   Genes: 543538.3.2126.peg

118. Menaquinone Secretion/ Uptake (Menaquinone 8) (MK8t)
   Menaquinone 8 [cytosol] <-> Menaquinone 8 [extracellular space]

119. mannitol transport via PEP:Pyr PTS (MNLpts)
   D-Mannitol [extracellular space] + Phosphoenolpyruvate [cytosol] -> D-Mannitol 1-phosphate [cytosol] + Pyruvate [cytosol]
   Genes: CGSSA00_RS28565 and CGSSA00_RS28575 and CGSSA00_RS28565 and unknown gene and CGSSA00_RS25195

120. manganese transport via ABC system (MNabc), EC 3.6.3.35
   ATP [cytosol] + H2O [cytosol] + Mn2+ [extracellular space] -> ADP [cytosol] + H+ [cytosol] + Mn2+ [cytosol] + phosphate [cytosol]
   Genes: CGSSA00_RS24485 and CGSSA00_RS24480 and CGSSA00_RS24490 and unknown gene

121. manganese transport in via proton symport (MNt2)
   H+ [extracellular space] + Mn2+ [extracellular space] -> H+ [cytosol] + Mn2+ [cytosol]
   Genes: CGSSA00_RS25305

122. Menaquinone 7 secretion (MQN7te)
   Menaquinone 7 [cytosol] -> Menaquinone 7 [extracellular space]

123. Nicotinic acid transport by proton symport reversible (NACt2r)
   H+ [cytosol] + Nicotinate [cytosol] <-> H+ [extracellular space] + Nicotinate [extracellular space]

124. sodium transport out via proton antiport (NAt3)
   H+ [extracellular space] + Sodium [cytosol] -> H+ [cytosol] + Sodium [extracellular space]
   Genes: (CGSSA00_RS18095 or CGSSA00_RS24470 or CGSSA00_RS24785) or ((CGSSA00_RS18095 or CGSSA00_RS24470 or CGSSA00_RS24785) and CGSSA00_RS26035)

125. Nicotinamide transport by proton symport reversible (NCAMt2r)
   H+ [cytosol] + Nicotinamide [cytosol] <-> H+ [extracellular space] + Nicotinamide [extracellular space]

126. Transport of Ammonium ion (NH4tb), EC 3.2.1.18
   Ammonium [extracellular space] <-> Ammonium [cytosol]

127. nickel transport via ABC system (NIabc), EC 3.6.3.24
   ATP [cytosol] + H2O [cytosol] + nickel [extracellular space] -> ADP [cytosol] + H+ [cytosol] + nickel [cytosol] + phosphate [cytosol]
   Genes: CGSSA00_RS19425

128. nitrate transport in via proton symport (NO3t2)
   H+ [extracellular space] + Nitrate [extracellular space] -> H+ [cytosol] + Nitrate [cytosol]
   Genes: CGSSA00_RS17805

129. nitrate transport in via nitrite antiport (NO3t7)
   Nitrite [cytosol] + Nitrate [extracellular space] -> Nitrite [extracellular space] + Nitrate [cytosol]
   Genes: 543538.3.509_15.peg

130. O2 transport in via diffusion (O2t5i)
   O2 [extracellular space] -> O2 [cytosol]

131. Lead (Pb+2) ABC transporter (PBt)
   ATP [cytosol] + H2O [cytosol] + Lead [cytosol] -> ADP [cytosol] + H+ [cytosol] + Lead [extracellular space] + phosphate [cytosol]
   Genes: CGSSA00_RS18690 or CGSSA00_RS28815

132. pimelate transport via diffusion, reversible (PIMEtr)
   Pimelate [extracellular space] <-> Pimelate [cytosol]

133. phosphate transport via ABC system (PIabc), EC 3.6.3.27
   ATP [cytosol] + H2O [cytosol] + phosphate [extracellular space] -> ADP [cytosol] + H+ [cytosol] + 2 phosphate [cytosol]
   Genes: CGSSA00_RS15135 and CGSSA00_RS15125 and CGSSA00_RS15130 and CGSSA00_RS15120

134. PIt6b irreversible (PIt6bi)
   H+ [extracellular space] + phosphate [extracellular space] -> H+ [cytosol] + phosphate [cytosol]
   Genes: CGSSA00_RS24650

135. PIt7ir
   3 Sodium [extracellular space] + phosphate [extracellular space] -> 3 Sodium [cytosol] + phosphate [cytosol]
   Genes: CGSSA00_RS19795

136. Pantothenate sodium symporter (PNTOt4)
   Sodium [extracellular space] + (R)-Pantothenate [extracellular space] -> Sodium [cytosol] + (R)-Pantothenate [cytosol]
   Genes: 543538.3.2295_1.peg

137. Diphosphate export via proton symport (PPIt2e)
   H+ [cytosol] + Diphosphate [cytosol] -> H+ [extracellular space] + Diphosphate [extracellular space]
   Genes: CGSSA00_RS24650

138. Transport of Proline via Pat4 (PROPAT4te)
   L-proline [extracellular space] <-> L-proline [cytosol]
   Genes: CGSSA00_RS24185

139. L proline transport in via proton symport (PROt2)
   H+ [extracellular space] + L-proline [extracellular space] -> H+ [cytosol] + L-proline [cytosol]
   Genes: CGSSA00_RS24185

140. Na+/Proline-L Symporter (PROt4)
   Sodium [extracellular space] + L-proline [extracellular space] -> Sodium [cytosol] + L-proline [cytosol]
   Genes: CGSSA00_RS27045

141. Putrescine-ABC transport (PTRCabc), EC 3.6.3.31
   ATP [cytosol] + H2O [cytosol] + Putrescine [extracellular space] -> ADP [cytosol] + H+ [cytosol] + phosphate [cytosol] + Putrescine [cytosol]
   Genes: CGSSA00_RS25290 and unknown genes and CGSSA00_RS25280 and unknown gene and CGSSA00_RS25295 and CGSSA00_RS25285

142. riboflavin transport in via proton symport reversible (RIBFLVt2r)
   H+ [extracellular space] + Riboflavin [extracellular space] <-> H+ [cytosol] + Riboflavin [cytosol]
   Genes: CGSSA00_RS15635

143. salicin transport via PEP:Pyr PTS (SALCpts)
   Phosphoenolpyruvate [cytosol] + Salicin [extracellular space] -> Pyruvate [cytosol] + Salicin 6-phosphate [cytosol]
   Genes: unknown genes and CGSSA00_RS25195

144. D sorbitol transport via PEPPyr PTS (SBTpts)
   Phosphoenolpyruvate [cytosol] + D-glucitol [extracellular space] -> Pyruvate [cytosol] + D-Sorbitol 6-phosphate [cytosol]
   Genes: unknown gene and CGSSA00_RS25195 and unknown genes

145. L-serine reversible transport via proton symport (SERt2r)
   H+ [extracellular space] + L-serine [extracellular space] <-> H+ [cytosol] + L-serine [cytosol]
   Genes: CGSSA00_RS16710 or CGSSA00_RS18090

146. Siroheme transport via ABC system (SHEMEabc)
   ATP [cytosol] + H2O [cytosol] + Siroheme [extracellular space] -> ADP [cytosol] + H+ [cytosol] + phosphate [cytosol] + Siroheme [cytosol]

147. sulfate transport in via proton symport (SO4t2)
   H+ [extracellular space] + sulfate [extracellular space] <-> H+ [cytosol] + sulfate [cytosol]

148. spermidine transport via ABC system (SPMDabc), EC 3.6.3.31
   ATP [cytosol] + H2O [cytosol] + Spermidine [extracellular space] -> ADP [cytosol] + H+ [cytosol] + phosphate [cytosol] + Spermidine [cytosol]
   Genes: CGSSA00_RS25280 and unknown gene and CGSSA00_RS25295 and CGSSA00_RS25285 and unknown gene and CGSSA00_RS25290 and unknown gene

149. succinate transport via proton symport (SUCCt2r)
   H+ [extracellular space] + Succinate [extracellular space] <-> H+ [cytosol] + Succinate [cytosol]

150. sucrose transport via PEP:Pyr PTS (SUCpts), EC 2.7.1.69
   Phosphoenolpyruvate [cytosol] + Sucrose [extracellular space] -> Pyruvate [cytosol] + Sucrose 6-phosphate [cytosol]
   Genes: CGSSA00_RS26460 and unknown gene and CGSSA00_RS25195 and CGSSA00_RS26460

151. Thymidine Transport in via Proton Symport Reversible (THMDt2r)
   H+ [extracellular space] + Thymidine [extracellular space] <-> H+ [cytosol] + Thymidine [cytosol]
   Genes: CGSSA00_RS23915

152. Thymidine Transport in via Sodium Symport (THMDt4)
   Sodium [extracellular space] + Thymidine [extracellular space] -> Sodium [cytosol] + Thymidine [cytosol]
   Genes: CGSSA00_RS20810

153. Trimethylamine N-oxide transport via proton symport, reversible (TMAOt2r)
   H+ [extracellular space] + Trimethylamine N-oxide [extracellular space] <-> H+ [cytosol] + Trimethylamine N-oxide [cytosol]

154. Trimethylamine transport via proton symport, reversible (TMAt2r)
   H+ [extracellular space] + trimethylamine [extracellular space] <-> H+ [cytosol] + trimethylamine [cytosol]

155. trehalose transport via PEP:Pyr PTS (TREpts), EC 2.7.1.69
   Phosphoenolpyruvate [cytosol] + Trehalose [extracellular space] -> Pyruvate [cytosol] + alpha,alpha-Trehalose 6-phosphate [cytosol]
   Genes: CGSSA00_RS28000 and CGSSA00_RS25195 and unknown gene and CGSSA00_RS28000

156. uracil transport in via proton symport (URAt2)
   H+ [extracellular space] + uracil [extracellular space] -> H+ [cytosol] + uracil [cytosol]
   Genes: CGSSA00_RS22710

157. Urea Transport via Facilitate Diffusion (UREAt)
   Urea [extracellular space] <-> Urea [cytosol]
   Genes: CGSSA00_RS25960

158. Uridine Transport in via Proton Symport Reversible (URIt2r)
   H+ [extracellular space] + Uridine [extracellular space] <-> H+ [cytosol] + Uridine [cytosol]
   Genes: CGSSA00_RS23915

159. Uridine Transport in via Sodium Symport (URIt4)
   Sodium [extracellular space] + Uridine [extracellular space] -> Sodium [cytosol] + Uridine [cytosol]
   Genes: CGSSA00_RS20810

160. L-valine reversible transport via proton symport (VALt2r)
   H+ [extracellular space] + L-valine [extracellular space] <-> H+ [cytosol] + L-valine [cytosol]
   Genes: CGSSA00_RS15225 or CGSSA00_RS20190 or CGSSA00_RS20770

161. L-Valine Transport in via Sodium Symport (VALt4)
   Sodium [extracellular space] + L-valine [extracellular space] -> Sodium [cytosol] + L-valine [cytosol]
   Genes: 543538.3.43_27.peg

162. xanthine transport in via proton symport (XANt2)
   H+ [extracellular space] + Xanthine [extracellular space] -> H+ [cytosol] + Xanthine [cytosol]
   Genes: 543538.3.1182.peg

163. zinc transport via ABC system (ZNabc), EC 3.6.3.5
   ATP [cytosol] + H2O [cytosol] + Zinc [extracellular space] -> ADP [cytosol] + H+ [cytosol] + phosphate [cytosol] + Zinc [cytosol]
   Genes: CGSSA00_RS16000 and unknown gene and CGSSA00_RS16005

164. Major Facilitator (Mfs) Tcdb:2.A.18.6.3 (r1144)
   L-glutamate [extracellular space] + Sodium [extracellular space] -> L-glutamate [cytosol] + Sodium [cytosol]
   Genes: CGSSA00_RS26260

165. Free Diffusion (r1421)
   formaldehyde [extracellular space] <-> formaldehyde [cytosol]

166. Y+Lat2 Utilized Transport (r1667)
   L-arginine [extracellular space] + Ornithine [cytosol] <-> L-arginine [cytosol] + Ornithine [extracellular space]
   Genes: 543538.3.1426.peg or 543538.3.747.peg

167. Major Facilitator(MFS) TCDB:2.A.1.14.6 (r2137)
   Chloride [extracellular space] <-> Chloride [cytosol]

168. Adenosylcobalamin transport via ABC system (ADOCBLabc)
   Adenosylcobalamin [extracellular space] + ATP [cytosol] + H2O [cytosol] -> Adenosylcobalamin [cytosol] + ADP [cytosol] + H+ [cytosol] + phosphate [cytosol]
   Genes: 543538.3.1782_55.peg

169. Release of B12 by SIMPle Diffusion (CBLTDe)
   Adenosylcobalamin [cytosol] -> Adenosylcobalamin [extracellular space]

170. Cob(1)alamin transport via ABC system (CBL1abc), EC 3.6.3.33
   ATP [cytosol] + Cob(I)alamin [extracellular space] + H2O [cytosol] -> ADP [cytosol] + Cob(I)alamin [cytosol] + H+ [cytosol] + phosphate [cytosol]

171. Cobalamin secretion (CBl1te)
   Cob(I)alamin [cytosol] -> Cob(I)alamin [extracellular space]

172. Copper transport via ABC system (Cuabc), EC 3.6.3.4
   ATP [cytosol] + Cu2+ [extracellular space] + H2O [cytosol] -> ADP [cytosol] + Cu2+ [cytosol] + H+ [cytosol] + phosphate [cytosol]
   Genes: CGSSA00_RS28815 or CGSSA00_RS18690

173. Copper export via ATPase (Cut1), EC 3.6.3, 3.6.3.4
   ATP [cytosol] + Cu2+ [cytosol] + H2O [cytosol] -> ADP [cytosol] + Cu2+ [extracellular space] + H+ [cytosol] + phosphate [cytosol]
   Genes: CGSSA00_RS28815 or CGSSA00_RS18690

174. H+/K+ Gastric/Non-Gastric P-ATPase And ABC ATPase (HKt), EC 3.6.3.10, 3.6.3.12
   ATP [cytosol] + H2O [cytosol] + potassium [extracellular space] -> ADP [cytosol] + H+ [extracellular space] + potassium [cytosol] + phosphate [cytosol]
   Genes: CGSSA00_RS27330 or CGSSA00_RS27335 or CGSSA00_RS27325

175. potassium transport via uniport reversible (facilitated diffusion) (Kt1r)
   potassium [extracellular space] <-> potassium [cytosol]

176. potassium proton antiporter irreversible (Kt3)
   H+ [extracellular space] + potassium [cytosol] -> H+ [cytosol] + potassium [extracellular space]
   Genes: CGSSA00_RS25215

177. ammonium transport out via K+ antiport (NH4t4)
   potassium [cytosol] + Ammonium [extracellular space] -> potassium [extracellular space] + Ammonium [cytosol]
   Genes: CGSSA00_RS28420

178. magnesium transport via ABC system (MG2abc), EC 3.6.3.2
   ATP [cytosol] + H2O [cytosol] + magnesium [extracellular space] -> ADP [cytosol] + H+ [cytosol] + magnesium [cytosol] + phosphate [cytosol]

179. magnesium transport in/out via permease (no H+) (MGt5)
   magnesium [cytosol] <-> magnesium [extracellular space]
   Genes: CGSSA00_RS26270 or CGSSA00_RS26455

180. D-ribose transport out via ABC system (RIBABCte)
   ATP [cytosol] + H2O [cytosol] + D-ribose [cytosol] -> ADP [cytosol] + H+ [cytosol] + phosphate [cytosol] + D-ribose [extracellular space]
   Genes: unknown genes and CGSSA00_RS20605

181. D-ribose transport via ABC system (RIBabc), EC 3.6.3.17
   ATP [cytosol] + H2O [cytosol] + D-ribose [extracellular space] -> ADP [cytosol] + H+ [cytosol] + phosphate [cytosol] + D-ribose [cytosol]
   Genes: (CGSSA00_RS20605 and unknown genes or CGSSA00_RS20610

182. thiamine transport via ABC system (THMabc)
   ATP [cytosol] + H2O [cytosol] + Thiamin [extracellular space] -> ADP [cytosol] + H+ [cytosol] + phosphate [cytosol] + Thiamin [cytosol]

183. Thiamine export via diffusion (THMte)
   Thiamin [cytosol] -> Thiamin [extracellular space]